Ubiquinone and other terpenoid-quinone biosynthesis in Aerococcus urinae
Subsystem of KBase model GCF_001543175.1, a genome-scale metabolic model of Aerococcus urinae. It holds 12 reactions and 3 genes.
The model file names no subsystems; reactions are grouped by the subsystem or pathway that their identifiers have in BiGG, VMH, KEGG or MetaCyc, so a group may be only a fragment of its pathway.

- 2-Oxoglutarate + L-Tyrosine <=> L-Glutamate + p-hydroxyphenylpyruvate in the cytosol. L-Tyrosine:2-oxoglutarate aminotransferase (EC 2.6.1.1, 2.6.1.5, 2.6.1.57), encoded by AWM73_RS07270 and AWM73_RS01490 and AWM73_RS03285.
- S-Adenosyl-L-methionine + 2-Octaprenyl-6-hydroxyphenol => S-Adenosyl-homocysteine + H+ + 2-Octaprenyl-6-methoxyphenol in the cytosol. S-adenosyl-L-methionine:3-(all-trans-octaprenyl)benzene-1,2-diol 2-O-methyltransferase (EC 2.1.1.222), no gene assigned.
- S-Adenosyl-L-methionine + 2-Octaprenyl-6-methoxy-1,4-benzoquinone => S-Adenosyl-homocysteine + H+ + 2-Octaprenyl-3-methyl-6-methoxy-1,4-benzoquinone in the cytosol. rxn03397_c0 (EC 2.1.1.201), no gene assigned.
- NADPH + O2 + H+ + 2-Octaprenyl-3-methyl-6-methoxy-1,4-benzoquinone => H2O + NADP + 2-Octaprenyl-3-methyl-5-hydroxy-6-methoxy-1,4-benzoquinone in the cytosol. 2-Octaprenyl-3-methyl-6-methoxy-1,4-benzoquinone ,NADPH2:oxygen oxidoreductase (EC 1.14.13.-), no gene assigned.
- S-Adenosyl-L-methionine + 2-Octaprenyl-3-methyl-5-hydroxy-6-methoxy-1,4-benzoquinone => S-Adenosyl-homocysteine + H+ + Ubiquinone-8 in the cytosol. 3-demethylubiquinone-9 3-o-methyltransferase (EC 2.1.1.64), no gene assigned.
- SHCHC => H2O + Succinylbenzoate in the cytosol. (1R,6R)-6-hydroxy-2-succinylcyclohexa-2,4-diene-1-carboxylate hydrolyase (2-succinylbenzoate-forming) (EC 4.2.1.113), no gene assigned.
- ATP + CoA + Succinylbenzoate => PPi + AMP + H+ + Succinylbenzoyl-CoA in the cytosol. O-Succinylbenzoate:CoA ligase (AMP-forming) (EC 6.2.1.26), no gene assigned.
- Succinylbenzoyl-CoA => CoA + 1-4-Dihydroxy-2-naphthoate in the cytosol. O-Succinylbenzoyl-CoA 1,4-dihydroxy-2-naphthoate-lyase (EC 4.1.3.36), no gene assigned.
- Chorismate => Isochorismate in the cytosol. Chorismate hydroxymutase (EC 5.4.4.2, 5.4.99.6), no gene assigned.
- CO2 + Homogentisate => O2 + p-hydroxyphenylpyruvate in the cytosol. 4-Hydroxyphenylpyruvate:oxygen oxidoreductase (hydroxylating,decarboxylating) (EC 1.13.11.27), no gene assigned.
- 4-Hydroxybenzoate + Farnesylfarnesylgeraniol => PPi + H+ + 3-Octaprenyl-4-hydroxybenzoate in the cytosol. all-trans-octaprenyl-diphosphate:4-hydroxybenzoate 3-octaprenyltransferase (EC 2.5.1.-, 2.5.1.39), no gene assigned.
- H+ + 3-Octaprenyl-4-hydroxybenzoate => CO2 + 2-Octaprenylphenol in the cytosol. 3-octaprenyl-4-hydroxybenzoate carboxy-lyase (EC 4.1.1.-), no gene assigned.